# Metabolic pathways - Stenotrophomonas acidaminiphila (part 7 of 8)
KEGG pathway sacz01100
Organism: Stenotrophomonas acidaminiphila (Prokaryotes > Bacteria > other Gammaproteobacteria > Stenotrophomonas)
The steps and any description are KEGG's general ones. This genome's genes are matched to them by orthology.

Further reactions:
* 3-Methyl-2-oxobutanoic acid <=> [Dihydrolipoyllysine-residue (2-methylpropanoyl)transferase] S-(2-methylpropanoyl)dihydrolipoyllysine. 3-Methyl-2-oxobutanoic acid + Enzyme N6-(lipoyl)lysine <=> [Dihydrolipoyllysine-residue (2-methylpropanoyl)transferase] S-(2-methylpropanoyl)dihydrolipoyllysine + CO2 (R01701, EC 1.2.4.4). Catalysed by 2-oxoisovalerate dehydrogenase E1 component subunit alpha: pdhA; 2-oxoisovalerate dehydrogenase E1 component subunit beta: AOT14_32830; 2-oxoisovalerate dehydrogenase E1 component: AOT14_22180.
* 2-Oxobutanoate <=> 2-(alpha-Hydroxypropyl)thiamine diphosphate. 2-Oxobutanoate + Thiamin diphosphate <=> 2-(alpha-Hydroxypropyl)thiamine diphosphate + CO2 (R10996, EC 1.2.4.4). Catalysed by 2-oxoisovalerate dehydrogenase E1 component subunit alpha: pdhA; 2-oxoisovalerate dehydrogenase E1 component subunit beta: AOT14_32830; 2-oxoisovalerate dehydrogenase E1 component: AOT14_22180.
* 2-(alpha-Hydroxypropyl)thiamine diphosphate <=> Enzyme N6-(S-propyldihydrolipoyl)lysine. 2-(alpha-Hydroxypropyl)thiamine diphosphate + Enzyme N6-(lipoyl)lysine <=> Enzyme N6-(S-propyldihydrolipoyl)lysine + Thiamin diphosphate (R10997, EC 1.2.4.4). Catalysed by 2-oxoisovalerate dehydrogenase E1 component subunit alpha: pdhA; 2-oxoisovalerate dehydrogenase E1 component subunit beta: AOT14_32830; 2-oxoisovalerate dehydrogenase E1 component: AOT14_22180.
* (S)-3-Methyl-2-oxopentanoic acid <=> L-Isoleucine. L-Isoleucine + NAD+ + H2O <=> (S)-3-Methyl-2-oxopentanoic acid + Ammonia + NADH + H+ (R02196, EC 1.4.1.9). Catalysed by leucine dehydrogenase: vdh.
* (S)-3-Methyl-2-oxopentanoic acid <=> [Dihydrolipoyllysine-residue (2-methylpropanoyl)transferase] S-(2-methylbutanoyl)dihydrolipoyllysine. (S)-3-Methyl-2-oxopentanoic acid + Enzyme N6-(lipoyl)lysine <=> [Dihydrolipoyllysine-residue (2-methylpropanoyl)transferase] S-(2-methylbutanoyl)dihydrolipoyllysine + CO2 (R04225, EC 1.2.4.4). Catalysed by 2-oxoisovalerate dehydrogenase E1 component subunit alpha: pdhA; 2-oxoisovalerate dehydrogenase E1 component subunit beta: AOT14_32830; 2-oxoisovalerate dehydrogenase E1 component: AOT14_22180.
* (S)-2-Methylbutanoyl-CoA <=> [Dihydrolipoyllysine-residue (2-methylpropanoyl)transferase] S-(2-methylbutanoyl)dihydrolipoyllysine. (S)-2-Methylbutanoyl-CoA + Enzyme N6-(dihydrolipoyl)lysine <=> CoA + [Dihydrolipoyllysine-residue (2-methylpropanoyl)transferase] S-(2-methylbutanoyl)dihydrolipoyllysine (R03174, EC 2.3.1.168). Catalysed by 2-oxoisovalerate dehydrogenase E2 component (dihydrolipoyl transacylase): AOT14_32850.
* D-Fructose <=> D-Fructose 6-phosphate. ATP + D-Fructose <=> ADP + D-Fructose 6-phosphate (R00760, EC 2.7.1.4). Catalysed by fructokinase: scrK (AOT14_01290).
* D-Fructose 1-phosphate <=> Glycerone phosphate. D-Fructose 1-phosphate <=> Glycerone phosphate + D-Glyceraldehyde (R02568, EC 4.1.2.13). Catalysed by fructose-bisphosphate aldolase, class I: alf1.
* D-Mannose <=> D-Mannose 6-phosphate. Protein N(pi)-phospho-L-histidine + D-Mannose <=> Protein histidine + D-Mannose 6-phosphate (R02630, EC 2.7.1.191). Catalysed by mannose PTS system EIIA component: AOT14_10590.
* beta-D-Glucose <=> beta-D-Glucose 6-phosphate. ATP + beta-D-Glucose <=> ADP + beta-D-Glucose 6-phosphate (R01600, EC 2.7.1.2). Catalysed by glucokinase: AOT14_07160, AOT14_07200, glk, AOT14_19100.
* CTP <=> CMP. CTP + H2O <=> CMP + Diphosphate (R00515, EC 3.6.1.9, 3.6.1.-). Catalysed by nucleoside triphosphate diphosphatase: mazG; nucleoside triphosphate pyrophosphatase: maf_2 (AOT14_24110).
* CMP <=> Cytosine. CMP + H2O <=> Cytosine + D-Ribose 5-phosphate (R00510, EC 3.2.2.10). Catalysed by pyrimidine/purine-5'-nucleotide nucleosidase: AOT14_14140.
* CMP <=> Cytidine. CMP + H2O <=> Cytidine + Orthophosphate (R00511, EC 3.1.3.5). Catalysed by 5'-nucleotidase: AOT14_22890; 5'/3'-nucleotidase: surE.
* Uracil <=> Cytosine. Cytosine + H2O <=> Uracil + Ammonia (R00974, EC 3.5.4.1). Catalysed by cytosine/creatinine deaminase: AOT14_06790.
* CDP <=> CMP. ATP + CMP <=> ADP + CDP (R00512, EC 2.7.4.25). Catalysed by CMP/dCMP kinase: cmk (AOT14_21840).
* dCTP <=> dUTP. dCTP + H2O <=> dUTP + Ammonia (R02325, EC 3.5.4.13). Catalysed by dCTP deaminase: dcd (AOT14_23820).
* dUDP <=> dUMP. ATP + dUMP <=> ADP + dUDP (R02098, EC 2.7.4.9). Catalysed by dTMP kinase: AOT14_03680.
* dUTP <=> UTP. UTP + Formate <=> dUTP + CO2 + H2O (R11635, EC 1.1.98.6). Catalysed by ribonucleoside-triphosphate reductase (formate): AOT14_17910.
* CTP <=> dCTP. CTP + Formate <=> dCTP + CO2 + H2O (R11636, EC 1.1.98.6). Catalysed by ribonucleoside-triphosphate reductase (formate): AOT14_17910.
* L-Serine <=> D-Serine (R00589, EC 5.1.1.10). Catalysed by amino-acid racemase: argR.
* D-Serine <=> Pyruvate. D-Serine <=> Pyruvate + Ammonia (R00221, EC 4.3.1.18). Catalysed by D-serine dehydratase: AOT14_07780.
* L-Serine <=> Dehydroalanine. L-Serine <=> Dehydroalanine + H2O (R00590, EC 4.3.1.17). Catalysed by L-serine dehydratase: sdaA.
* L-Serine <=> L-Cysteine. L-Serine + Hydrogen sulfide <=> L-Cysteine + H2O (R00891, EC 4.2.1.22). Catalysed by cystathionine beta-synthase: cbsB.
* L-Serine <=> 5,10-Methylenetetrahydromethanopterin. L-Serine + 5,6,7,8-Tetrahydromethanopterin <=> 5,10-Methylenetetrahydromethanopterin + Glycine + H2O (R09099, EC 2.1.2.1). Catalysed by glycine hydroxymethyltransferase: glyA_1, glyA_2.
* Chitin <=> N-Acetyl-D-glucosamine. Chitin + H2O <=> N-Acetyl-D-glucosamine + Chitin (R01206, EC 3.2.1.14). Catalysed by chitinase: AOT14_02530, chiA (AOT14_37020).
* N-Acetyl-D-glucosamine <=> N-Acetyl-alpha-D-glucosamine 1-phosphate. N-Acetyl-D-glucosamine + ATP <=> N-Acetyl-alpha-D-glucosamine 1-phosphate + ADP (R08968, EC 2.7.1.162, 2.7.1.-). Catalysed by N-acetylmuramate 1-kinase: AOT14_27310.
* Chitin <=> Chitobiose. Chitin + H2O <=> Chitobiose + Chitin (R02334, EC 3.2.1.14). Catalysed by chitinase: AOT14_02530, chiA.
* Chitobiose <=> N-Acetyl-D-glucosamine. Chitobiose + H2O <=> 2 N-Acetyl-D-glucosamine (R00022, EC 3.2.1.52). Catalysed by beta-N-acetylhexosaminidase: nagZ (AOT14_12980); hexosaminidase: nahB_1, nahB_2, nahB_3, nahB_4.
* Uroporphyrinogen I <=> Coproporphyrinogen I. Uroporphyrinogen I <=> Coproporphyrinogen I + 4 CO2 (R04972, EC 4.1.1.37). Catalysed by uroporphyrinogen decarboxylase: hemE.
* Heme <=> Heme O. Heme + H2O + trans,trans-Farnesyl diphosphate <=> Heme O + Diphosphate (R07411, EC 2.5.1.141). Catalysed by heme o synthase: AOT14_00700.
* Heme O <=> Heme A. Heme O + H2O + 2 Acceptor <=> Heme A + 2 Reduced acceptor (R07412, EC 1.17.99.9). Catalysed by heme a synthase: AOT14_00690.
* Hydroxyproline <=> L-1-Pyrroline-3-hydroxy-5-carboxylate. Hydroxyproline + NAD+ <=> L-1-Pyrroline-3-hydroxy-5-carboxylate + NADH + H+ (R03291, EC 1.5.1.2). Catalysed by pyrroline-5-carboxylate reductase: AOT14_10440.
* Hydroxyproline <=> L-1-Pyrroline-3-hydroxy-5-carboxylate. Hydroxyproline + NADP+ <=> L-1-Pyrroline-3-hydroxy-5-carboxylate + NADPH + H+ (R03293, EC 1.5.1.2). Catalysed by pyrroline-5-carboxylate reductase: AOT14_10440.
* alpha-D-Ribose 1-phosphate <=> D-Ribose 5-phosphate (R01057, EC 5.4.2.2). Catalysed by phosphomannomutase / phosphoglucomutase: algC, manB.
* UMP <=> UTP. UTP + H2O <=> UMP + Diphosphate (R00662, EC 3.6.1.9, 3.6.1.-). Catalysed by nucleoside triphosphate diphosphatase: mazG; nucleoside triphosphate pyrophosphatase: maf_2; UTP pyrophosphatase: AOT14_13410.
* UMP <=> Uridine. UMP + H2O <=> Uridine + Orthophosphate (R00963, EC 3.1.3.5). Catalysed by 5'-nucleotidase: AOT14_22890; 5'/3'-nucleotidase: surE.
* UMP <=> Uracil. UMP + Diphosphate <=> Uracil + 5-Phospho-alpha-D-ribose 1-diphosphate (R00966, EC 2.4.2.9). Catalysed by uracil phosphoribosyltransferase: upp (AOT14_16800).
* UMP <=> Uracil. UMP + H2O <=> Uracil + D-Ribose 5-phosphate (R12955, EC 3.2.2.10). Catalysed by pyrimidine/purine-5'-nucleotide nucleosidase: AOT14_14140.
* Riboflavin <=> FMN. FMN + H2O <=> Riboflavin + Orthophosphate (R00548, EC 3.1.3.102, 3.1.3.2). Catalysed by acid phosphatase (class A): AOT14_37010; FMN hydrolase / 5-amino-6-(5-phospho-D-ribitylamino)uracil phosphatase: AOT14_33280.
* Thiamin diphosphate <=> Thiamin monophosphate. Thiamin diphosphate + H2O <=> Thiamin monophosphate + Orthophosphate (R00615, EC 3.6.1.-). Catalysed by ribosome biogenesis GTPase / thiamine phosphate phosphatase: AOT14_07610.
* Thiamin diphosphate <=> Thiamin triphosphate. Thiamin diphosphate + ADP <=> Thiamin triphosphate + AMP (R11319, EC 2.7.4.3). Catalysed by adenylate kinase: adk.
* Inositol 1-phosphate <=> myo-Inositol. Inositol 1-phosphate + H2O <=> myo-Inositol + Orthophosphate (R01185, EC 3.1.3.25). Catalysed by myo-inositol-1(or 4)-monophosphatase: suhB.
* Menaquinone <=> Menaquinol. Menaquinone + H+ + NADH <=> Menaquinol + NAD+ (R02964, EC 1.6.5.2). Catalysed by NAD(P)H dehydrogenase (quinone): AOT14_20460; NAD(P)H dehydrogenase (quinone): AOT14_08160.
* 2-Polyprenyl-6-methoxyphenol <=> 2-Polyprenyl-6-methoxy-1,4-benzoquinone. 2-Polyprenyl-6-methoxyphenol + Oxygen <=> 2-Polyprenyl-6-methoxy-1,4-benzoquinone + H2O (R08773, EC 1.14.13.-). Catalysed by 2-octaprenyl-6-methoxyphenol hydroxylase: ubiH.
* 2-Polyprenyl-6-methoxy-1,4-benzoquinone <=> 2-Polyprenyl-3-methyl-6-methoxy-1,4-benzoquinone. 2-Polyprenyl-6-methoxy-1,4-benzoquinone + S-Adenosyl-L-methionine <=> 2-Polyprenyl-3-methyl-6-methoxy-1,4-benzoquinone + S-Adenosyl-L-homocysteine (R08774). Catalysed by demethylmenaquinone methyltransferase / 2-methoxy-6-polyprenyl-1,4-benzoquinol methylase: ubiE.
* 2-Polyprenyl-3-methyl-6-methoxy-1,4-benzoquinone <=> 2-Polyprenyl-3-methyl-5-hydroxy-6-methoxy-1,4-benzoquinone. 2-Polyprenyl-3-methyl-6-methoxy-1,4-benzoquinone + Reduced acceptor + Oxygen <=> 2-Polyprenyl-3-methyl-5-hydroxy-6-methoxy-1,4-benzoquinone + Acceptor + H2O (R08775, EC 1.14.13.-). Catalysed by 3-demethoxyubiquinol 3-hydroxylase: ubiF_2; 3-demethoxyubiquinol 3-hydroxylase: coq7.
* Links Ubiquinol and Ubiquinone. 2 Ubiquinol + Oxygen + 4 H+ <=> 2 Ubiquinone + 2 H2O + 4 H+ (R11325, EC 7.1.1.7). Catalysed by cytochrome bd ubiquinol oxidase subunit I: cydA (AOT14_16130); cytochrome bd ubiquinol oxidase subunit II: appB (AOT14_16120).
* Links Ubiquinol and Ubiquinone. 2 Ubiquinol + Oxygen + 8 H+ <=> 2 Ubiquinone + 2 H2O + 8 H+ (R11335, EC 7.1.1.3). Catalysed by cytochrome o ubiquinol oxidase subunit II: cyoA (AOT14_12350); cytochrome o ubiquinol oxidase subunit I: qoxB (AOT14_12360).
* meso-2,6-Diaminoheptanedioate <=> UDP-N-acetylmuramoyl-L-alanyl-gamma-D-glutamyl-meso-2,6-diaminopimelate. ATP + UDP-N-acetylmuramoyl-L-alanyl-D-glutamate + meso-2,6-Diaminoheptanedioate <=> ADP + Orthophosphate + UDP-N-acetylmuramoyl-L-alanyl-gamma-D-glutamyl-meso-2,6-diaminopimelate (R02788, EC 6.3.2.13). Catalysed by UDP-N-acetylmuramoyl-L-alanyl-D-glutamate--2,6-diaminopimelate ligase: murE (AOT14_30020).
* UDP-N-acetylmuramoyl-L-alanyl-gamma-D-glutamyl-meso-2,6-diaminopimelate <=> UDP-N-acetylmuramoyl-L-alanyl-D-glutamyl-6-carboxy-L-lysyl-D-alanyl-D-alanine. ATP + UDP-N-acetylmuramoyl-L-alanyl-gamma-D-glutamyl-meso-2,6-diaminopimelate + D-Alanyl-D-alanine <=> ADP + Orthophosphate + UDP-N-acetylmuramoyl-L-alanyl-D-glutamyl-6-carboxy-L-lysyl-D-alanyl-D-alanine (R04617, EC 6.3.2.10). Catalysed by UDP-N-acetylmuramoyl-tripeptide--D-alanyl-D-alanine ligase: murF (AOT14_30010).
* UDP-N-acetylmuramoyl-L-alanyl-D-glutamyl-6-carboxy-L-lysyl-D-alanyl-D-alanine <=> Undecaprenyl-diphospho-N-acetylmuramoyl-L-alanyl-D-glutamyl-meso-2,6-diaminopimeloyl-D-alanyl-D-alanine. UDP-N-acetylmuramoyl-L-alanyl-D-glutamyl-6-carboxy-L-lysyl-D-alanyl-D-alanine + di-trans,poly-cis-Undecaprenyl phosphate <=> UMP + Undecaprenyl-diphospho-N-acetylmuramoyl-L-alanyl-D-glutamyl-meso-2,6-diaminopimeloyl-D-alanyl-D-alanine (R05630, EC 2.7.8.13). Catalysed by phospho-N-acetylmuramoyl-pentapeptide-transferase: mraY (AOT14_30000).
* Undecaprenyl-diphospho-N-acetylmuramoyl-L-alanyl-D-glutamyl-meso-2,6-diaminopimeloyl-D-alanyl-D-alanine <=> Undecaprenyl-diphospho-N-acetylmuramoyl-(N-acetylglucosamine)-L-alanyl-D-glutamyl-meso-2,6-diaminopimeloyl-D-alanyl-D-alanine. Undecaprenyl-diphospho-N-acetylmuramoyl-L-alanyl-D-glutamyl-meso-2,6-diaminopimeloyl-D-alanyl-D-alanine + UDP-N-acetyl-alpha-D-glucosamine <=> Undecaprenyl-diphospho-N-acetylmuramoyl-(N-acetylglucosamine)-L-alanyl-D-glutamyl-meso-2,6-diaminopimeloyl-D-alanyl-D-alanine + UDP (R05032, EC 2.4.1.227). Catalysed by UDP-N-acetylglucosamine--N-acetylmuramyl-(pentapeptide) pyrophosphoryl-undecaprenol N-acetylglucosamine transferase: murG (AOT14_29980).
* UDP-glucose <=> D-Glucose 1-phosphate. UDP-glucose + H2O <=> UMP + D-Glucose 1-phosphate (R00287, EC 3.6.1.9). Catalysed by nucleoside triphosphate diphosphatase: mazG.
* Sucrose <=> D-Glucose + D-Fructose. Sucrose + H2O <=> D-Fructose + D-Glucose (R00801, EC 3.2.1.20). Catalysed by alpha-glucosidase: aglA (AOT14_11490), AOT14_11510, AOT14_12540.
* UDP-glucose <=> alpha,alpha'-Trehalose 6-phosphate. UDP-glucose + alpha-D-Glucose 6-phosphate <=> UDP + alpha,alpha'-Trehalose 6-phosphate (R02737, EC 2.4.1.15). Catalysed by trehalose 6-phosphate synthase: otsA (AOT14_10780).
* alpha,alpha'-Trehalose 6-phosphate <=> alpha,alpha-Trehalose. alpha,alpha'-Trehalose 6-phosphate + H2O <=> alpha,alpha-Trehalose + Orthophosphate (R02778, EC 3.1.3.12). Catalysed by trehalose 6-phosphate phosphatase: otsB (AOT14_10800).
* UDP-glucose <=> Cellulose. UDP-glucose + Cellulose <=> UDP + Cellulose (R02889, EC 2.4.1.12). Catalysed by cellulose synthase (UDP-forming): bcsA_1 (AOT14_30300), bcsA_2 (AOT14_30400).
* Cellobiose <=> D-Glucose. Cellobiose + H2O <=> 2 D-Glucose (R00306, EC 3.2.1.21). Catalysed by beta-glucosidase: bglX.
* Cellodextrin <=> Cellobiose. Cellodextrin + (n-2) H2O <=> (n-2) D-Glucose + Cellobiose (R02887, EC 3.2.1.21). Catalysed by beta-glucosidase: bglX.
* beta-D-Glucoside <=> D-Glucose. beta-D-Glucoside + H2O <=> D-Glucose + ROH (R03527, EC 3.2.1.21). Catalysed by beta-glucosidase: bglX.
* O-Succinyl-L-homoserine <=> 2-Oxobutanoate. O-Succinyl-L-homoserine + H2O <=> 2-Oxobutanoate + Succinate + Ammonia (R00999, EC 2.5.1.48). Catalysed by cystathionine gamma-synthase: metB.
* O-Succinyl-L-homoserine <=> L-Homocysteine. O-Succinyl-L-homoserine + Hydrogen sulfide <=> L-Homocysteine + Succinate (R01288, EC 2.5.1.48). Catalysed by cystathionine gamma-synthase: metB.
* (Indol-3-yl)acetamide <=> Indole-3-acetate. (Indol-3-yl)acetamide + H2O <=> Indole-3-acetate + Ammonia (R03096, EC 3.5.1.4). Catalysed by amidase: AOT14_08850.
* L-Formylkynurenine <=> Formylanthranilate. L-Formylkynurenine + H2O <=> Formylanthranilate + L-Alanine (R03936, EC 3.7.1.3). Catalysed by kynureninase: kynU.
* Anthranilate <=> L-Kynurenine. L-Kynurenine + H2O <=> Anthranilate + L-Alanine (R00987, EC 3.7.1.3). Catalysed by kynureninase: kynU.
* 3-Hydroxyanthranilate <=> Cinnavalininate. 2 3-Hydroxyanthranilate + 4 Oxygen <=> Cinnavalininate + 2 Superoxide + 2 Hydrogen peroxide + 2 H+ (R02670, EC 1.11.1.6). Catalysed by catalase: katA_1 (AOT14_12610), katE (AOT14_17770), katA_2 (AOT14_33300).
* Nicotinate D-ribonucleotide <=> Nicotinate. Nicotinate D-ribonucleotide + Diphosphate + ADP + Orthophosphate <=> Nicotinate + 5-Phospho-alpha-D-ribose 1-diphosphate + ATP + H2O + H+ (R01724, EC 6.3.4.21). Catalysed by nicotinate phosphoribosyltransferase: pncB (AOT14_30360).
* Nicotinate <=> Nicotinamide. Nicotinamide + H2O <=> Nicotinate + Ammonia (R01268, EC 3.5.1.19). Catalysed by nicotinamidase/pyrazinamidase: pncA (AOT14_34510).
* Nicotinate D-ribonucleotide <=> Deamino-NAD+. Deamino-NAD+ + H2O <=> AMP + Nicotinate D-ribonucleotide (R03004, EC 3.6.1.22, 3.6.1.9). Catalysed by NAD+ diphosphatase: nudC (AOT14_31410); nucleoside triphosphate diphosphatase: mazG.
* Nicotinate D-ribonucleotide <=> Nicotinate D-ribonucleoside. Nicotinate D-ribonucleotide + H2O <=> Nicotinate D-ribonucleoside + Orthophosphate (R03346, EC 3.1.3.5). Catalysed by 5'-nucleotidase: AOT14_22890; 5'/3'-nucleotidase: surE.
* NAD+ <=> NADP+. ATP + NAD+ <=> ADP + NADP+ (R00104, EC 2.7.1.23). Catalysed by NAD+ kinase: ppnK (AOT14_22900).
* NAD+ <=> NADP+. NADPH + NAD+ + H+ <=> NADP+ + NADH + H+ (R13176, EC 7.1.1.1). Catalysed by proton-translocating NAD(P)+ transhydrogenase subunit alpha: pntAa (AOT14_08030), pntAb (AOT14_08070); proton-translocating NAD(P)+ transhydrogenase subunit beta: pntB (AOT14_08090).
* dGDP <=> dGTP. dGTP + Pyruvate <=> dGDP + Phosphoenolpyruvate (R01858, EC 2.7.1.40). Catalysed by pyruvate kinase: pykA.
* dGDP <=> dGMP. ATP + dGMP <=> ADP + dGDP (R02090, EC 2.7.4.8). Catalysed by guanylate kinase: gmk.
* dCDP <=> dCMP. ATP + dCMP <=> ADP + dCDP (R01665, EC 2.7.4.25). Catalysed by CMP/dCMP kinase: cmk.
* 4-Methyl-2-oxopentanoate <=> L-Leucine. L-Leucine + H2O + NAD+ <=> 4-Methyl-2-oxopentanoate + Ammonia + NADH + H+ (R01088, EC 1.4.1.9). Catalysed by leucine dehydrogenase: vdh.
* Links Enzyme N6-(lipoyl)lysine + 4-Methyl-2-oxopentanoate and [Dihydrolipoyllysine-residue (2-methylpropanoyl)transferase] S-(3-methylbutanoyl)dihydrolipoyllysine. 4-Methyl-2-oxopentanoate + Enzyme N6-(lipoyl)lysine <=> [Dihydrolipoyllysine-residue (2-methylpropanoyl)transferase] S-(3-methylbutanoyl)dihydrolipoyllysine + CO2 (R01702, EC 1.2.4.4). Catalysed by 2-oxoisovalerate dehydrogenase E1 component subunit alpha: pdhA; 2-oxoisovalerate dehydrogenase E1 component subunit beta: AOT14_32830; 2-oxoisovalerate dehydrogenase E1 component: AOT14_22180.
* L-Alanine <=> D-Alanine (R00401, EC 5.1.1.1). Catalysed by alanine racemase: alr (AOT14_02870).
* 4-Guanidinobutanamide <=> 4-Guanidinobutanoate. 4-Guanidinobutanamide + H2O <=> 4-Guanidinobutanoate + Ammonia (R03180, EC 3.5.1.4). Catalysed by amidase: AOT14_08850.
* L-Arginine <=> D-Arginine (R00567, EC 5.1.1.10). Catalysed by amino-acid racemase: argR.
* Indole <=> L-Tryptophan. L-Serine + Indole <=> L-Tryptophan + H2O (R00674, EC 4.2.1.20). Catalysed by tryptophan synthase alpha chain: trpA; tryptophan synthase beta chain: trpB.
* Pyridoxal phosphate <=> Pyridoxamine phosphate. Pyridoxamine phosphate + H2O + Oxygen <=> Pyridoxal phosphate + Ammonia + Hydrogen peroxide (R00277, EC 1.4.3.5). Catalysed by pyridoxamine 5'-phosphate oxidase: pdxH.
* Pyridoxamine phosphate <=> Pyridoxamine. ATP + Pyridoxamine <=> ADP + Pyridoxamine phosphate (R02493, EC 2.7.1.35). Catalysed by pyridoxine kinase: pdxK.
* 2-Dehydro-3-deoxy-D-gluconate <=> (4S)-4,6-Dihydroxy-2,5-dioxohexanoate. 2-Dehydro-3-deoxy-D-gluconate + NAD+ <=> (4S)-4,6-Dihydroxy-2,5-dioxohexanoate + NADH + H+ (R01542, EC 1.1.1.127). Catalysed by 2-dehydro-3-deoxy-D-gluconate 5-dehydrogenase: AOT14_00340.
* O-Phospho-L-serine <=> L-Cysteine. O-Phospho-L-serine + Hydrogen sulfide <=> L-Cysteine + Orthophosphate (R07274, EC 2.5.1.47). Catalysed by cysteine synthase: AOT14_03440, cysK.
* Thymine <=> Thymidine. Thymidine + Orthophosphate <=> Thymine + 2-Deoxy-D-ribose 1-phosphate (R01570, EC 2.4.2.4). Catalysed by thymidine phosphorylase: AOT14_18520, AOT14_32520.
* Thymidine <=> dTMP. ATP + Thymidine <=> ADP + dTMP (R01567, EC 2.7.1.21). Catalysed by thymidine kinase: tdk (AOT14_36940).
* dTTP <=> dTMP. dTTP + H2O <=> dTMP + Diphosphate (R11323, EC 3.6.1.9, 3.6.1.-). Catalysed by nucleoside triphosphate diphosphatase: mazG; nucleoside triphosphate pyrophosphatase: maf_2.
* dTMP <=> Thymine. dTMP + H2O <=> Thymine + 2-Deoxy-D-ribose 1-phosphate (R12956, EC 3.2.2.10). Catalysed by pyrimidine/purine-5'-nucleotide nucleosidase: AOT14_14140.
* Thymidine <=> dTMP. dTMP + H2O <=> Thymidine + Orthophosphate (R01569, EC 3.1.3.5). Catalysed by 5'-nucleotidase: AOT14_22890; 5'/3'-nucleotidase: surE.
* 7,8-Diaminononanoate <=> 8-Amino-7-(carboxyamino)nonanoate. 7,8-Diaminononanoate + CO2 <=> 8-Amino-7-(carboxyamino)nonanoate (R12933, EC 6.3.3.3). Catalysed by dethiobiotin synthetase: bioD.
* 3-Hydroxypimeloyl-CoA <=> 3-Oxopimeloyl-CoA. 3-Hydroxypimeloyl-CoA + NAD+ <=> 3-Oxopimeloyl-CoA + NADH + H+ (R05305, EC 1.1.1.35). Catalysed by 3-hydroxyacyl-CoA dehydrogenase / enoyl-CoA hydratase / 3-hydroxybutyryl-CoA epimerase: AOT14_12840; 3-hydroxyacyl-CoA dehydrogenase: fadB.
* 3-Oxopimeloyl-CoA <=> Glutaryl-CoA. 3-Oxopimeloyl-CoA + CoA <=> Glutaryl-CoA + Acetyl-CoA (R05586, EC 2.3.1.16). Catalysed by acetyl-CoA acyltransferase: AOT14_21760.
* Biotin <=> Biotinyl-5'-AMP. ATP + Biotin <=> Diphosphate + Biotinyl-5'-AMP (R01074, EC 6.3.4.15). Catalysed by BirA family transcriptional regulator, biotin operon repressor / biotin---[acetyl-CoA-carboxylase] ligase: birA (AOT14_34310).
* Biotinyl-5'-AMP <=> Holo-[carboxylase]. Biotinyl-5'-AMP + Apo-[carboxylase] <=> AMP + Holo-[carboxylase] (R05145, EC 6.3.4.15). Catalysed by BirA family transcriptional regulator, biotin operon repressor / biotin---[acetyl-CoA-carboxylase] ligase: birA.
* HCO3- <=> CO2. HCO3- + H+ <=> CO2 + H2O (R10092, EC 4.2.1.1). Catalysed by carbonic anhydrase: AOT14_22770.
* Maltose <=> D-Glucose. Maltose + H2O <=> 2 D-Glucose (R00028, EC 3.2.1.20). Catalysed by alpha-glucosidase: aglA, AOT14_11510, AOT14_12540.
* S-Adenosyl-L-homocysteine <=> S-Inosyl-L-homocysteine. S-Adenosyl-L-homocysteine + H2O <=> S-Inosyl-L-homocysteine + Ammonia (R00193, EC 3.5.4.28). Catalysed by 5-methylthioadenosine/S-adenosylhomocysteine deaminase: sdeB_1.
* 7,8-Dihydrobiopterin <=> Biopterin. 7,8-Dihydrobiopterin + NADP+ <=> Biopterin + NADPH + H+ (R12644, EC 1.5.1.33). Catalysed by pteridine reductase: AOT14_07080.
* Tetrahydrobiopterin <=> Biopterin. Tetrahydrobiopterin + 2 NADP+ <=> Biopterin + 2 NADPH + 2 H+ (R01812, EC 1.5.1.33). Catalysed by pteridine reductase: AOT14_07080.
* Tetrahydrobiopterin <=> 4a-Hydroxytetrahydrobiopterin. L-Phenylalanine + Tetrahydrobiopterin + Oxygen <=> L-Tyrosine + 4a-Hydroxytetrahydrobiopterin (R07211, EC 1.14.16.1). Catalysed by phenylalanine-4-hydroxylase: phhA.
* 4a-Hydroxytetrahydrobiopterin <=> Dihydrobiopterin. 4a-Hydroxytetrahydrobiopterin <=> Dihydrobiopterin + H2O (R04734, EC 4.2.1.96). Catalysed by 4a-hydroxytetrahydrobiopterin dehydratase: phhB (AOT14_22000).
* Tetrahydrobiopterin <=> 7,8-Dihydrobiopterin. Tetrahydrobiopterin + NADP+ <=> 7,8-Dihydrobiopterin + NADPH + H+ (R11765, EC 1.5.1.3, 1.5.1.33). Catalysed by dihydrofolate reductase: folA; pteridine reductase: AOT14_07080.
* Naringenin <=> Naringenin 7-O-beta-D-glucoside. Naringenin 7-O-beta-D-glucoside + H2O <=> Naringenin + beta-D-Glucose (R13081, EC 3.2.1.21). Catalysed by beta-glucosidase: bglX.
* (S)-4-Hydroxymandelonitrile <=> Dhurrin. Dhurrin + H2O <=> (S)-4-Hydroxymandelonitrile + beta-D-Glucose (R10035, EC 3.2.1.21). Catalysed by beta-glucosidase: bglX.
* Galactosylceramide <=> Sulfatide. Sulfatide + H2O <=> Galactosylceramide + Sulfate (R04856, EC 3.1.6.1). Catalysed by arylsulfatase: atsA (AOT14_07700).
* S-(Hydroxymethyl)glutathione <=> S-Formylglutathione. S-(Hydroxymethyl)glutathione + NAD+ <=> S-Formylglutathione + NADH + H+ (R06983, EC 1.1.1.284). Catalysed by S-(hydroxymethyl)glutathione dehydrogenase / alcohol dehydrogenase: adhC.
* S-Formylglutathione <=> Formate. S-Formylglutathione + H2O <=> Formate + Glutathione (R00527, EC 3.1.2.12). Catalysed by S-formylglutathione hydrolase: AOT14_07460.
* Molybdoenzyme molybdenum cofactor <=> Guanylyl molybdenum cofactor. Molybdoenzyme molybdenum cofactor + GTP <=> Guanylyl molybdenum cofactor + Diphosphate (R11581, EC 2.7.7.77). Catalysed by molybdenum cofactor guanylyltransferase: mobA_2 (AOT14_36330).
* Propanoate <=> Propanoyl-CoA. ATP + Propanoate + CoA <=> AMP + Diphosphate + Propanoyl-CoA (R00925, EC 6.2.1.1, 6.2.1.17). Catalysed by acetyl-CoA synthetase: acsA; propionyl-CoA synthetase: prpE (AOT14_08910).
* Propanoate <=> Propanoyl phosphate. ATP + Propanoate <=> ADP + Propanoyl phosphate (R01353, EC 2.7.2.1). Catalysed by acetate kinase: ackA, tdcD.
* D-Galactosamine 6-phosphate <=> D-Tagatose 6-phosphate. D-Galactosamine 6-phosphate + H2O <=> D-Tagatose 6-phosphate + Ammonia (R08365, EC 3.5.99.-). Catalysed by D-galactosamine 6-phosphate deaminase/isomerase: agaS (AOT14_12530).
* D-Tagatose 6-phosphate <=> D-Tagatose 1,6-bisphosphate. D-Tagatose 6-phosphate + ATP <=> D-Tagatose 1,6-bisphosphate + ADP (R03236, EC 2.7.1.11). Catalysed by ATP-dependent phosphofructokinase / diphosphate-dependent phosphofructokinase: pfk.
* D-Tagatose 1,6-bisphosphate <=> D-Glyceraldehyde 3-phosphate. D-Tagatose 1,6-bisphosphate <=> Glycerone phosphate + D-Glyceraldehyde 3-phosphate (R01069, EC 4.1.2.40). Catalysed by D-tagatose-1,6-bisphosphate aldolase subunit GatZ/KbaZ: agaZ (AOT14_12510).
* myo-Inositol 4-phosphate <=> myo-Inositol. myo-Inositol 4-phosphate + H2O <=> myo-Inositol + Orthophosphate (R01186, EC 3.1.3.25). Catalysed by myo-inositol-1(or 4)-monophosphatase: suhB.
* N-Carbamoylputrescine <=> Putrescine. N-Carbamoylputrescine + H2O <=> Putrescine + CO2 + Ammonia (R01152, EC 3.5.1.53). Catalysed by N-carbamoylputrescine amidase: nadE_1 (AOT14_21880).
* 3,4-Dihydroxymandelaldehyde <=> 3,4-Dihydroxyphenylethyleneglycol. 3,4-Dihydroxyphenylethyleneglycol + NAD+ <=> 3,4-Dihydroxymandelaldehyde + NADH + H+ (R04880, EC 1.1.1.1). Catalysed by S-(hydroxymethyl)glutathione dehydrogenase / alcohol dehydrogenase: adhC; alcohol dehydrogenase, propanol-preferring: AOT14_00200.
* Creatinine <=> N-Methylhydantoin. Creatinine + H2O <=> N-Methylhydantoin + Ammonia (R02922, EC 3.5.4.21). Catalysed by cytosine/creatinine deaminase: AOT14_06790.
* L-Glutamate 5-semialdehyde <=> L-Glutamate. L-Glutamate 5-semialdehyde + NAD+ + H2O <=> L-Glutamate + NADH + H+ (R00245, EC 1.2.1.88). Catalysed by RHH-type transcriptional regulator, proline utilization regulon repressor / proline dehydrogenase / delta 1-pyrroline-5-carboxylate dehydrogenase: putA.
* 3'-Phosphoadenylyl sulfate <=> Adenylyl sulfate. 3'-Phosphoadenylyl sulfate + H2O <=> Adenylyl sulfate + Orthophosphate (R00508, EC 3.1.3.7). Catalysed by 3'(2'), 5'-bisphosphate nucleotidase: cysQ (AOT14_26740).
* sn-Glycerol 3-phosphate <=> Glycerone phosphate. sn-Glycerol 3-phosphate + NAD+ <=> Glycerone phosphate + NADH + H+ (R00842, EC 1.1.1.94). Catalysed by glycerol-3-phosphate dehydrogenase (NAD(P)+): gpsA (AOT14_04220).
* sn-Glycerol 3-phosphate <=> Glycerone phosphate. sn-Glycerol 3-phosphate + NADP+ <=> Glycerone phosphate + NADPH + H+ (R00844, EC 1.1.1.94). Catalysed by glycerol-3-phosphate dehydrogenase (NAD(P)+): gpsA.
* 1-Organyl-2-lyso-sn-glycero-3-phosphocholine <=> 1-Radyl-2-acyl-sn-glycero-3-phosphocholine. 1-Radyl-2-acyl-sn-glycero-3-phosphocholine + H2O <=> 1-Organyl-2-lyso-sn-glycero-3-phosphocholine + Carboxylate (R07387, EC 3.1.1.4). Catalysed by phospholipase A1/A2: AOT14_17350.
* 1,2-Diacyl-sn-glycerol <=> Phosphatidate. ATP + 1,2-Diacyl-sn-glycerol <=> ADP + Phosphatidate (R02240, EC 2.7.1.107). Catalysed by diacylglycerol kinase (ATP): dgkA (AOT14_29570).
* N-Acetyl-D-glucosamine 6-phosphate <=> D-Glucosamine 6-phosphate. N-Acetyl-D-glucosamine 6-phosphate + H2O <=> D-Glucosamine 6-phosphate + Acetate (R02059, EC 3.5.1.25). Catalysed by N-acetylglucosamine-6-phosphate deacetylase: nagA (AOT14_07240).
